One subsystem of P_distasonis (behzadk/ParaGEM), a genome-scale metabolic model of an organism or community that the file does not name: 6 reactions and 9 genes.
The model file names no subsystems; reactions are grouped by the subsystem or pathway that their identifiers have in BiGG, VMH, KEGG or MetaCyc, so a group may be only a fragment of its pathway.

1. Fumarase, EC 4.2.1.2
   Fumarate + H2O ⇌ L-Malate  (cytosol)
   Genes: ABR43402_1 or ABR44478_1

2. Malate dehydrogenase, EC 1.1.1.37
   L-Malate + NAD+ ⇌ H+ + NADH + Oxaloacetate  (cytosol)
   Genes: ABR42167_1 or ABR42481_1 or ABR42941_1

3. Citrate synthase, EC 2.3.3.3
   Acetyl-CoA + H2O + Oxaloacetate → Citrate + CoA + H+  (cytosol)
   Genes: ABR42842_1

4. Aconitase, EC 4.2.1.3
   Citrate ⇌ Isocitrate  (cytosol)
   Genes: ABR42840_1

5. Isocitrate dehydrogenase (NADP), EC 1.1.1.42
   Isocitrate + NADP+ ⇌ 2-Oxoglutarate + CO2 + NADPH  (cytosol)
   Genes: ABR42841_1

6. 2 oxoglutarate decarboxylase, EC 4.1.1.71
   2-Oxoglutarate + H+ → CO2 + Succinic semialdehyde  (cytosol)
   Genes: ABR42899_1

Subsystem: Citric Acid Cycle